Organism: Saccharomyces cerevisiae S288C
Source: YMDB

Proteins:
Probable 1-acyl-sn-glycerol-3-phosphate acyltransferase (SLC1, YDL052C, P33333); Glycerol-3-phosphate O-acyltransferase 1 (GPT1, YBL011W, P32784); Glycerol-3-phosphate O-acyltransferase 2 (GPT2, YKR067W, P36148); Lysophospholipid acyltransferase (ALE1, YOR175C, Q08548); CDP-diacylglycerol--glycerol-3-phosphate 3-phosphatidyltransferase (PGS1, YCL004W, P25578); Phosphatidate cytidylyltransferase (CDS1, YBR029C, P38221); Cardiolipin synthase (CRD1, YDL142C, Q07560); Lipase 5 (TGL5, YOR081C, Q12043); Lipase 4 (TGL4, YKR089C, P36165); Phosphatidylglycerophosphatase GEP4, mitochondrial (GEP4, YHR100C, P38812); Taz1p (N1NWI7); Cld1p (N1P9W4); Mitochondrial distribution and morphology protein 35 (MDM35, YKL053C-A, O60200); Mitochondrial distribution and morphology protein 10 (MDM10, YAL010C, P18409); Maintenance of mitochondrial morphology protein 1 (MMM1, YLL006W, P41800); Mitochondrial distribution and morphology protein 34 (MDM34, YGL219C, P53083); Phosphatidate cytidylyltransferase, mitochondrial (TAM41, YGR046W, P53230); Protein UPS1, mitochondrial (UPS1, YLR193C, Q05776); Lysophosphatidic acid:oleoyl-CoA acyltransferase 1 (LOA1, YPR139C, Q06508); Mitochondrial distribution and morphology protein 12 (MDM12, YOL009C, Q92328)

Metabolites:
Coenzyme A; Glycerol 3-phosphate; Pyrophosphate; LPA(16:0/0:0); Cytidine triphosphate; Palmityl-CoA; Dihydroxyacetone phosphate; Cytidine monophosphate; NADPH; NADP; hexadec-2-enoyl-CoA; palmitoyl-CoA; hydron; water; phosphate; PA(16:0/16:1(9Z)); CL(14:1(11Z)/16:0/18:0/22:0); 1-MLCL(0:0/16:0/18:0/22:0); 2-MLCL(16:0/18:0/22:0/0:0); CDP-DG(14:1(11Z)/16:0); CDP-DG(18:0/22:0); PA(14:1(11Z)/16:0); PGP(14:1(11Z)/16:0); PG(14:1(11Z)/16:0); Glycerone phosphate

Reactions of these enzymes among the pathway's metabolites:
1. PA(14:1(11Z)/16:0) + Hydrogen Ion + Cytidine triphosphate => Pyrophosphate + CDP-DG(14:1(11Z)/16:0); enzyme: Phosphatidate cytidylyltransferase (CDS1), Phosphatidate cytidylyltransferase, mitochondrial (TAM41)
2. CDP-DG(14:1(11Z)/16:0) + Glycerol 3-phosphate => PGP(14:1(11Z)/16:0) + Hydrogen Ion + Cytidine monophosphate; enzyme: CDP-diacylglycerol--glycerol-3-phosphate 3-phosphatidyltransferase (PGS1)
3. PGP(14:1(11Z)/16:0) + Water => Phosphate + PG(14:1(11Z)/16:0); enzyme: Phosphatidylglycerophosphatase GEP4, mitochondrial (GEP4)
4. PG(14:1(11Z)/16:0) + CDP-DG(18:0/22:0) => Cytidine monophosphate + Hydrogen Ion + CL(14:1(11Z)/16:0/18:0/22:0); enzyme: Cardiolipin synthase (CRD1)
5. CL(14:1(11Z)/16:0/18:0/22:0) => 1-MLCL(0:0/16:0/18:0/22:0); enzyme: Cld1p (N1P9W4)
6. 2-MLCL(16:0/18:0/22:0/0:0) => CL(14:1(11Z)/16:0/18:0/22:0); enzyme: Taz1p (N1NWI7)

Pathway: Cardiolipin Biosynthesis CL(14:1(11Z)/16:0/18:0/22:0) (PW010021)